Cardiolipin Biosynthesis CL(14:1(11Z)/15:0/15:1(9Z)/24:0) (SMP0008881, PW009739)

Organism: Saccharomyces cerevisiae
Category: Metabolite Pathway / Metabolic

Summary:
The biosynthesis of cardiolipin (CL) begins in the endoplasmic reticulum. Glycerone phosphate interacts with an NADPH resulting in the release of NADP and glycerol 3-phosphate. Glycerol 3-phosphate reacts with glycerol-3-phosphate O-acyltransferase resulting in the release of 1-acyl-sn-glycerol 3-phosphate (lysophosphatidic acid or LysoPA). The resulting compound reacts with an acyl-CoA via lysophosphatidate acyltransferase, resulting in the release of a phosphatidic acid (PA or 1,2-diacyl-sn-glycerol 3-phosphate). Phosphatidic acid is transported to the mitochondrial outer membrane. Once in, it gets transported into the mitochondrial inner membrane. The phosphatidic acid reacts with cytidine triphosphate through a phosphatidate cytidyltransferase resulting in the release of a CDP-diacylglycerol (CDP-DG). The resulting compound reacts with a glycerol 3-phosphate through a CDP-diacylglycerol-glycerol-3-phosphate 3-phosphatidyltransferase resulting in the release of cytidine monophosphate and phosphatidylglycerophosphate (PGP). PGP reacts with phosphatidylglycerophosphatase GEP4 resulting in the release of phosphatidylglycerol (PG). PG reacts with a CDP-DG through a cardiolipin synthase resulting in the release of CL and cytidine monophosphate. Cardiolipin remodelling begins with the removal of an acyl chain to form 1-monolysocardiolipin (1-MLCL) via the lipase Cld1p. This is followed by the enzyme Taz1p transferring an acyl chain from a phospholipid (e.g. phosphatidylcholine) to reform cardiolipin.

Steps:
1. Hydrogen Ion + Glycerone phosphate + NADPH => NADP + Glycerol 3-phosphate
2. (2E)-Hexadecenoyl-CoA + Glycerol 3-phosphate => Coenzyme A + 1-palmitoylglycerol 3-phosphate; catalyst: Glycerol-3-phosphate O-acyltransferase (GPT2, SCT1)
3. Palmityl-CoA + 1-palmitoylglycerol 3-phosphate => Coenzyme A + PA(14:1(11Z)/15:0); catalyst: oleoyl-CoA: lysophosphatidate acyltransferase (LOA1, ALE1, TGL4, SLC1, TGL5)
4. Transport: PA(14:1(11Z)/15:0) [Mitochondrial Outer Membrane] => PA(14:1(11Z)/15:0) [Inner Membrane]; transporter: Ups1/Mdm35p heterodimer (UPS1, MDM35)
5. Transport: PA(14:1(11Z)/15:0) [Endoplasmic Reticulum] => PA(14:1(11Z)/15:0) [Mitochondrial Outer Membrane]; transporter: ERMES COMPLEX (MMM1, MDM12, MDM10, MDM34)
6. Cytidine triphosphate + Hydrogen Ion + PA(14:1(11Z)/15:0) => CDP-DG(14:1(11Z)/15:0) + Pyrophosphate; catalyst: Phosphatidate cytidylyltransferase (CDS1, TAM41); EC 2.7.7.41
7. CDP-DG(14:1(11Z)/15:0) + Glycerol 3-phosphate => Cytidine monophosphate + PGP(16:0/16:0) + Hydrogen Ion; catalyst: CDP-diacylglycerol--glycerol-3-phosphate 3-phosphatidyltransferase (PGS1); EC 2.7.8.5
8. Water + PGP(16:0/16:0) => PG(16:0/16:0) + Phosphate; catalyst: Phosphatidylglycerophosphatase GEP4, mitochondrial (GEP4); EC 3.1.3.27
9. PG(16:0/16:0) + CDP-DG(15:1(9Z)/24:0) => Cytidine monophosphate + Hydrogen Ion + CL(14:1(11Z)/15:0/15:1(9Z)/24:0); catalyst: Cardiolipin synthase (CMP-forming) (CRD1); EC 2.7.8.41
10. CL(14:1(11Z)/15:0/15:1(9Z)/24:0) => CL(14:1(11Z)/15:0/15:1(9Z)/24:0) (the change is not specified)
11. CL(14:1(11Z)/15:0/15:1(9Z)/24:0) => 1-MLCL(0:0/16:0/16:0/16:0); catalyst: lipase Cldp1 (CENPK1137D_3078)
12. 1-MLCL(0:0/16:0/16:0/16:0) => 2-MLCL(16:0/16:0/16:0/0:0)
13. 2-MLCL(16:0/16:0/16:0/0:0) => 2-MLCL(16:0/16:0/16:0/0:0) (the change is not specified)
14. 2-MLCL(16:0/16:0/16:0/0:0) => CL(14:1(11Z)/15:0/15:1(9Z)/24:0); catalyst: transacylase Taz1p (CENPK1137D_1833)

Proteins:
Glycerol-3-phosphate O-acyltransferase 2 (GPT2, P36148); Glycerol-3-phosphate O-acyltransferase 1 (SCT1, P32784); acyl-CoA:lyso-phospholipid acyltransferase (ALE1, Q08548); Probable 1-acyl-sn-glycerol-3-phosphate acyltransferase (SLC1, P33333); Lipase 4 (TGL4, P36165); Lysophosphatidic acid:oleoyl-CoA acyltransferase 1 (LOA1, Q06508); Lipase 5 (TGL5, Q12043); CDP-diacylglycerol--glycerol-3-phosphate 3-phosphatidyltransferase (PGS1, P25578); Phosphatidate cytidylyltransferase, mitochondrial (TAM41, P53230); Phosphatidylglycerophosphatase GEP4, mitochondrial (GEP4, P38812); Protein UPS1, mitochondrial (UPS1, Q05776); Mitochondrial distribution and morphology protein 34 (MDM34, P53083); Phosphatidate cytidylyltransferase (CDS1, P38221); Mitochondrial distribution and morphology protein 35 (MDM35, O60200); Maintenance of mitochondrial morphology protein 1 (MMM1, P41800); Mitochondrial distribution and morphology protein 10 (MDM10, P18409); Mitochondrial distribution and morphology protein 12 (MDM12, Q92328); Cardiolipin synthase (CMP-forming) (CRD1, Q07560); lipase Cldp1 (CENPK1137D_3078, N1P9W4); transacylase Taz1p (CENPK1137D_1833, N1NWI7)

Metabolites:
(2E)-Hexadecenoyl-CoA; 1-MLCL(0:0/16:0/16:0/16:0); 1-palmitoylglycerol 3-phosphate; 2-MLCL(16:0/16:0/16:0/0:0); CDP-DG(14:1(11Z)/15:0); CDP-DG(15:1(9Z)/24:0); CL(14:1(11Z)/15:0/15:1(9Z)/24:0); Coenzyme A; Cytidine monophosphate; Cytidine triphosphate; Glycerol 3-phosphate; Glycerone phosphate; Hydrogen Ion; NADP; NADPH; PA(14:1(11Z)/15:0); PG(16:0/16:0); PGP(16:0/16:0); Palmityl-CoA; Phosphate; Pyrophosphate; Water

References:
PMID 8196651, PMID 7961476, PMID 15210723, PMID 7476212, PMID 8789261, PMID 9169874, PMID 11544256, PMID 8196765, PMID 24374639, PMID 7608137, PMID 1332308, PMID 8972579, PMID 8203164